Propanoate metabolism - Shewanella baltica OS678
KEGG pathway sbt00640
Organism: Shewanella baltica OS678 (Prokaryotes > Bacteria > other Gammaproteobacteria > Shewanella)
Projected from a reference pathway through KEGG orthologs, so not all of it need apply to this organism.
Class: Metabolism > Carbohydrate metabolism

## Methylcitrate cycle (module M00982, complete in this genome)
(1) Oxaloacetate + Propanoyl-CoA <=> 2-Methylcitrate. 2-Methylcitrate + CoA <=> Propanoyl-CoA + Oxaloacetate + H2O (R00931, EC 2.3.3.5). Catalysed by 2-methylcitrate synthase: Sbal678_4175.
(2) 2-Methylcitrate => 2-Methyl-trans-aconitate. 2-Methylcitrate <=> 2-Methyl-trans-aconitate + H2O (R11263, EC 4.2.1.117). Catalysed by 2-methylcitrate dehydratase (2-methyl-trans-aconitate forming): Sbal678_4176.
(3) 2-Methyl-trans-aconitate <=> (Z)-But-2-ene-1,2,3-tricarboxylate (R11264, EC 5.3.3.-). Catalysed by 2-methylaconitate isomerase: Sbal678_4177.
(4) (Z)-But-2-ene-1,2,3-tricarboxylate <=> (2S,3R)-3-Hydroxybutane-1,2,3-tricarboxylate. (2S,3R)-3-Hydroxybutane-1,2,3-tricarboxylate <=> (Z)-But-2-ene-1,2,3-tricarboxylate + H2O (R04425, EC 4.2.1.99). Catalysed by aconitate hydratase 2 / 2-methylisocitrate dehydratase: Sbal678_4079.
(5) (2S,3R)-3-Hydroxybutane-1,2,3-tricarboxylate <=> Succinate. (2S,3R)-3-Hydroxybutane-1,2,3-tricarboxylate <=> Pyruvate + Succinate (R00409, EC 4.1.3.30). Catalysed by methylisocitrate lyase: Sbal678_4174.
(6) Succinate => Fumarate. Quinone + Succinate <=> Hydroquinone + Fumarate (R02164, EC 1.3.5.1). Catalysed by succinate dehydrogenase flavoprotein subunit: Sbal678_2633; succinate dehydrogenase iron-sulfur subunit: Sbal678_2632; succinate dehydrogenase cytochrome b subunit: Sbal678_2635; succinate dehydrogenase membrane anchor subunit: Sbal678_2634.
(7) Fumarate => (S)-Malate. (S)-Malate <=> Fumarate + H2O (R01082, EC 4.2.1.2). Catalysed by fumarate hydratase, class I: Sbal678_1990; fumarate hydratase, class II: Sbal678_0545.
(8) (S)-Malate => Oxaloacetate. (S)-Malate + NAD+ <=> Oxaloacetate + NADH + H+ (R00342, EC 1.1.1.37). Catalysed by malate dehydrogenase: Sbal678_3839.

## Further reactions
  Propenoyl-CoA <=> 3-Hydroxypropionyl-CoA. 3-Hydroxypropionyl-CoA <=> Propenoyl-CoA + H2O (R03045, EC 4.2.1.17). Catalysed by 3-hydroxyacyl-CoA dehydrogenase / enoyl-CoA hydratase / 3-hydroxybutyryl-CoA epimerase: Sbal678_2864; 3-hydroxyacyl-CoA dehydrogenase / enoyl-CoA hydratase / 3-hydroxybutyryl-CoA epimerase / enoyl-CoA isomerase: Sbal678_0020.
  3-Oxopropanoate => Acetyl-CoA. 3-Oxopropanoate + CoA + NAD+ <=> Acetyl-CoA + CO2 + NADH + H+ (R00705, EC 1.2.1.18, 1.2.1.27). Catalysed by malonate-semialdehyde dehydrogenase (acetylating) / methylmalonate-semialdehyde dehydrogenase: Sbal678_1213, Sbal678_1563.
  3-Oxopropanoate => Acetyl-CoA. 3-Oxopropanoate + CoA + NADP+ <=> Acetyl-CoA + CO2 + NADPH + H+ (R00706, EC 1.2.1.18). Catalysed by malonate-semialdehyde dehydrogenase (acetylating) / methylmalonate-semialdehyde dehydrogenase: Sbal678_1213, Sbal678_1563.
  Propanoyl-CoA <=> Propionyladenylate. Propionyladenylate + CoA <=> AMP + Propanoyl-CoA (R00926, EC 6.2.1.1, 6.2.1.17). Catalysed by acetyl-CoA synthetase: Sbal678_1832; propionyl-CoA synthetase: Sbal678_2981.
  Propionyladenylate <=> Propanoate. ATP + Propanoate <=> Diphosphate + Propionyladenylate (R01354, EC 6.2.1.1, 6.2.1.17). Catalysed by acetyl-CoA synthetase: Sbal678_1832; propionyl-CoA synthetase: Sbal678_2981.
  Propanoyl phosphate <=> Propanoyl-CoA. Propanoyl-CoA + Orthophosphate <=> Propanoyl phosphate + CoA (R00921, EC 2.3.1.8). Catalysed by phosphate acetyltransferase: Sbal678_2778.
  2-Oxobutanoate <=> Propanoyl-CoA. 2-Oxobutanoate + CoA <=> Propanoyl-CoA + Formate (R06987, EC 2.3.1.54). Catalysed by formate C-acetyltransferase: Sbal678_2774.
  Thiamin diphosphate + 2-Oxobutanoate => 2-(alpha-Hydroxypropyl)thiamine diphosphate. 2-Oxobutanoate + Thiamin diphosphate <=> 2-(alpha-Hydroxypropyl)thiamine diphosphate + CO2 (R10996, EC 1.2.4.4). Catalysed by 2-oxoisovalerate dehydrogenase E1 component subunit alpha: Sbal678_2203; 2-oxoisovalerate dehydrogenase E1 component subunit beta: Sbal678_2204.
  2-(alpha-Hydroxypropyl)thiamine diphosphate + Enzyme N6-(lipoyl)lysine <=> Enzyme N6-(S-propyldihydrolipoyl)lysine + Thiamin diphosphate (R10997, EC 1.2.4.4). Catalysed by 2-oxoisovalerate dehydrogenase E1 component subunit alpha: Sbal678_2203; 2-oxoisovalerate dehydrogenase E1 component subunit beta: Sbal678_2204.
  Enzyme N6-(S-propyldihydrolipoyl)lysine => Enzyme N6-(dihydrolipoyl)lysine + Propanoyl-CoA. Propanoyl-CoA + Enzyme N6-(dihydrolipoyl)lysine <=> CoA + Enzyme N6-(S-propyldihydrolipoyl)lysine (R10998, EC 2.3.1.168). Catalysed by 2-oxoisovalerate dehydrogenase E2 component (dihydrolipoyl transacylase): Sbal678_2205.
  Enzyme N6-(dihydrolipoyl)lysine => Enzyme N6-(lipoyl)lysine. Enzyme N6-(dihydrolipoyl)lysine + NAD+ <=> Enzyme N6-(lipoyl)lysine + NADH + H+ (R07618, EC 1.8.1.4). Catalysed by dihydrolipoyl dehydrogenase: Sbal678_4085.
  Propanoate <=> Propanoyl phosphate. ATP + Propanoate <=> ADP + Propanoyl phosphate (R01353, EC 2.7.2.1). Catalysed by acetate kinase: Sbal678_2777.
  Propenoyl-CoA => Propanoyl-CoA. Propanoyl-CoA + NADP+ <=> Propenoyl-CoA + NADPH + H+ (R00919, EC 1.3.1.-). Catalysed by acrylyl-CoA reductase (NADPH): Sbal678_0262.
  3-Oxopropanoate <=> beta-Alanine. L-Alanine + 3-Oxopropanoate <=> Pyruvate + beta-Alanine (R00907, EC 2.6.1.18). Catalysed by beta-alanine--pyruvate transaminase: Sbal678_1214.
  beta-Alanine <=> 3-Oxopropanoate. beta-Alanine + 2-Oxoglutarate <=> 3-Oxopropanoate + L-Glutamate (R00908, EC 2.6.1.19). Catalysed by 4-aminobutyrate aminotransferase / (S)-3-amino-2-methylpropionate transaminase / 5-aminovalerate transaminase: Sbal678_1235.
  Acetyl-CoA => Malonyl-CoA. ATP + Acetyl-CoA + HCO3- <=> ADP + Orthophosphate + Malonyl-CoA (R00742, EC 6.4.1.2). Catalysed by acetyl-CoA carboxylase biotin carboxyl carrier protein: Sbal678_4012.
  (S)-Methylmalonate semialdehyde => Propanoyl-CoA. (S)-Methylmalonate semialdehyde + CoA + NAD+ <=> Propanoyl-CoA + CO2 + NADH + H+ (R00935, EC 1.2.1.27). Catalysed by malonate-semialdehyde dehydrogenase (acetylating) / methylmalonate-semialdehyde dehydrogenase: Sbal678_1213, Sbal678_1563.
  Succinate <=> Succinyl-CoA. ATP + Succinate + CoA <=> ADP + Orthophosphate + Succinyl-CoA (R00405, EC 6.2.1.5). Catalysed by succinyl-CoA synthetase alpha subunit: Sbal678_2628; succinyl-CoA synthetase beta subunit: Sbal678_2629.
  Methylglyoxal => Hydroxyacetone. Methylglyoxal + NADPH + H+ <=> Hydroxyacetone + NADP+ (R02528, EC 1.1.1.-). Catalysed by NADP-dependent alcohol dehydrogenase: Sbal678_0278.
  Hydroxyacetone => Propane-1,2-diol. Propane-1,2-diol + NAD+ <=> Hydroxyacetone + NADH + H+ (R10717, EC 1.1.1.6). Catalysed by glycerol dehydrogenase: Sbal678_1045.
  (S)-Lactaldehyde <=> Methylglyoxal. (S)-Lactaldehyde + NAD+ <=> Methylglyoxal + NADH + H+ (R10715, EC 1.1.1.6). Catalysed by glycerol dehydrogenase: Sbal678_1045.

## Compounds on the reference map, across all species
Acetyl-CoA; Succinate; Thiamin diphosphate; Malonyl-CoA; Succinyl-CoA; beta-Alanine; Propanoyl-CoA; 2-Oxobutanoate; Glycerone phosphate; Propanoate; (S)-Lactate; 3-Oxopropanoate; (S)-Lactaldehyde; Propanal; Acrylic acid; Methylglyoxal; Propane-1,2-diol; (S)-Methylmalonyl-CoA; Propynoate; Lactoyl-CoA; Propenoyl-CoA; 3-Hydroxypropanoate; (R)-Methylmalonyl-CoA; Methylmalonate; 2-Methylcitrate; beta-Alanyl-CoA; Propanoyl phosphate; (Z)-But-2-ene-1,2,3-tricarboxylate; (2S,3R)-3-Hydroxybutane-1,2,3-tricarboxylate; Hydroxyacetone; 3-Hydroxypropionyl-CoA; Propane-1-ol; Propionyladenylate; 2-Hydroxybutanoic acid; 3-Oxopropionyl-CoA; (S)-Methylmalonate semialdehyde; Enzyme N6-(lipoyl)lysine; Enzyme N6-(dihydrolipoyl)lysine; 2-(alpha-Hydroxypropyl)thiamine diphosphate; Enzyme N6-(S-propyldihydrolipoyl)lysine; 2-Methyl-trans-aconitate

## Modules complete in this genome
  Methylcitrate cycle (M00982)

## Related pathways
  Glycolysis / Gluconeogenesis; Citrate cycle (TCA cycle); Glycine, serine and threonine metabolism; Cysteine and methionine metabolism; Valine, leucine and isoleucine degradation; beta-Alanine metabolism; Pyruvate metabolism; C5-Branched dibasic acid metabolism; Pantothenate and CoA biosynthesis
